One subsystem of Path2Models BMID000000141239, a genome-scale metabolic model of Clostridium beijerinckii (strain ATCC 51743 / NCIMB 8052): 26 reactions and 63 genes.
The model assigns no subsystems; reactions are grouped by the KEGG pathway of their KEGG reaction, so a group may be only a fragment of its pathway. Arrows are two-way because the pipeline did not curate directions.

1. 10-Formyltetrahydrofolate:L-methionyl-tRNA N-formyltransferase, EC 2.1.2.9
   (6S)-5,6,7,8-tetrahydrofolate + N-formylmethionyl-tRNA(fMet) <-> 10-formyltetrahydrofolate(2-) + Met-tRNA(Met)  (intracellular)
   Genes: Cbei_1146

2. L-Methionine:tRNAMet ligase (AMP-forming), EC 6.1.1.10
   H(+) + diphosphate(3-) + AMP + Met-tRNA(Met) <-> ATP + L-methionine zwitterion + tRNA(Met)  (intracellular)
   Genes: Cbei_0055 or Cbei_3185 or MetaCyc_GHL5_65_MONOMER or MetaCyc_GHL5_3280_MONOMER

3. L-Cysteine:tRNA(Cys) ligase (AMP-forming), EC 6.1.1.16
   H(+) + ATP + L-cysteine zwitterion + tRNA(Cys) <-> diphosphate(3-) + AMP + L-cysteinyl-tRNA(Cys)  (intracellular)
   Genes: Cbei_0131 or MetaCyc_GHL5_161_MONOMER

4. L-glutamate:tRNA(Glu) ligase (AMP-forming), EC 6.1.1.17, 6.1.1.24
   ATP + L-glutamate + tRNA(Glu) <-> diphosphate(3-) + AMP + L-glutamyl-tRNA(Glu)  (intracellular)
   Genes: Cbei_1427 or MetaCyc_GHL5_1499_MONOMER

5. Glu-tRNA(Gln):L-glutamine amido-ligase(ADP-forming), EC 6.3.5.7
   H2O + ATP + L-glutamine zwitterion + L-glutamyl-tRNA(Glu) <-> 2 H(+) + ADP + L-glutamate + Gln-tRNA(Gln) + phosphate  (intracellular)
   Genes: Cbei_2127 or Cbei_2128 or Cbei_2129 or MetaCyc_GHL5_2215_MONOMER or MetaCyc_GHL5_2216_MONOMER or MetaCyc_GHL5_2217_MONOMER

6. L-Glutamine:tRNA(Gln) ligase (AMP-forming), EC 6.1.1.18
   H(+) + diphosphate(3-) + AMP + Gln-tRNA(Gln) <-> ATP + L-glutamine zwitterion + tRNA(Gln)  (intracellular)
   Genes: Cbei_1429 or MetaCyc_GHL5_1501_MONOMER

7. Asp-tRNA(Asn):L-glutamine amido-ligase (ADP-forming), EC 6.3.5.6
   H2O + ATP + L-glutamine zwitterion + L-aspartyl-tRNA(Asn) <-> 2 H(+) + ADP + L-glutamate + Asn-tRNA(Asn) + phosphate  (intracellular)
   Genes: Cbei_2127 or Cbei_2128 or Cbei_2129 or MetaCyc_GHL5_2215_MONOMER

8. L-Asparagine:tRNA(Asn) ligase (AMP-forming), EC 6.1.1.22
   H(+) + diphosphate(3-) + AMP + Asn-tRNA(Asn) <-> L-asparagine zwitterion + ATP + tRNA(Asn)  (intracellular)
   Genes: Cbei_0076 or MetaCyc_GHL5_86_MONOMER

9. L-Aspartate:tRNAAsp ligase (AMP-forming), EC 6.1.1.-, 6.1.1.23
   ATP + L-aspartate(1-) + tRNA(Asn) <-> diphosphate(3-) + AMP + L-aspartyl-tRNA(Asn)  (intracellular)
   Genes: Cbei_2126 or MetaCyc_GHL5_2214_MONOMER

10. L-Aspartate:tRNA(Asp) ligase (AMP-forming), EC 6.1.1.12, 6.1.1.23
   ATP + L-aspartate(1-) + tRNA(Asp) <-> diphosphate(3-) + AMP + L-aspartyl-tRNA(Asn)  (intracellular)
   Genes: Cbei_1545 or Cbei_2126 or MetaCyc_GHL5_1621_MONOMER or MetaCyc_GHL5_2214_MONOMER

11. L-Isoleucine:tRNA(Ile) ligase (AMP-forming), EC 6.1.1.5
   H(+) + diphosphate(3-) + AMP + L-isoleucyl-tRNA(Ile) <-> L-isoleucine zwitterion + ATP + tRNA(Ile)  (intracellular)
   Genes: Cbei_0046 or MetaCyc_GHL5_56_MONOMER

12. L-Histidine:tRNA(His) ligase (AMP-forming), EC 6.1.1.21
   H(+) + diphosphate(3-) + AMP + L-histidyl-tRNA(His) <-> L-histidine zwitterion + ATP + tRNA(His)  (intracellular)
   Genes: Cbei_1544 or Cbei_3091 or MetaCyc_GHL5_1387_MONOMER or MetaCyc_GHL5_1620_MONOMER or MetaCyc_GHL5_3186_MONOMER

13. L-Phenylalanine:tRNA(Ala) ligase (AMP-forming), EC 6.1.1.20
   H(+) + diphosphate(3-) + AMP + L-phenylalanyl-tRNA(Phe) <-> ATP + tRNA(Phe) + L-phenylalanine  (intracellular)
   Genes: Cbei_1573 or Cbei_1574 or MetaCyc_GHL5_1649_MONOMER or MetaCyc_GHL5_1650_MONOMER

14. L-Arginine:tRNA(Arg) ligase (AMP-forming), EC 6.1.1.19
   2 H(+) + diphosphate(3-) + AMP + Arg-tRNA(Arg) <-> ATP + L-argininium(1+) + tRNA(Arg)  (intracellular)
   Genes: Cbei_1019 or MetaCyc_GHL5_1091_MONOMER

15. glycine:tRNA(Gly) ligase (AMP-forming), EC 6.1.1.14
   H(+) + diphosphate(3-) + AMP + glycyl-tRNA(Gly) <-> glycine + ATP + tRNA(Gly)  (intracellular)
   Genes: Cbei_0106 or MetaCyc_GHL5_129_MONOMER

16. L-Serine:tRNA(Ser) ligase (AMP-forming), EC 6.1.1.11
   H(+) + diphosphate(3-) + AMP + L-seryl-tRNA(Ser) <-> ATP + L-serine + tRNA(Ser)  (intracellular)
   Genes: Cbei_1431 or MetaCyc_GHL5_1503_MONOMER

17. L-serine:tRNASec ligase (AMP-forming), EC 6.1.1.11
   H(+) + ATP + L-serine + tRNA(Sec) <-> diphosphate(3-) + AMP + L-seryl-tRNA(Sec)  (intracellular)
   Genes: Cbei_1431 or MetaCyc_GHL5_1503_MONOMER

18. L-Valine:tRNAVal ligase (AMP-forming), EC 6.1.1.9
   H(+) + diphosphate(3-) + AMP + L-valyl-tRNA(Val) <-> L-valine zwitterion + ATP + tRNA(Val)  (intracellular)
   Genes: Cbei_1782 or MetaCyc_GHL5_1861_MONOMER

19. L-Alanine:tRNA(Ala) ligase (AMP-forming), EC 6.1.1.7
   H(+) + diphosphate(3-) + AMP + Ala-tRNA(Ala) <-> ATP + L-alanine zwitterion + tRNA(Ala)  (intracellular)
   Genes: Cbei_1104 or MetaCyc_GHL5_1176_MONOMER or MetaCyc_GHL5_4898_MONOMER

20. L-Lysine:tRNALys ligase (AMP-forming), EC 6.1.1.6
   H(+) + ATP + L-lysinium(1+) + MNXM95609 <-> diphosphate(3-) + AMP + L-lysyl-tRNA(Lys)  (intracellular)
   Genes: Cbei_0105 or Cbei_3591 or MetaCyc_GHL5_125_MONOMER or MetaCyc_GHL5_3690_MONOMER

21. L-Leucine:tRNA(Leu) ligase (AMP-forming), EC 6.1.1.4
   H(+) + diphosphate(3-) + AMP + Leu-tRNA(Leu) <-> L-leucine zwitterion + ATP + tRNA(Leu)  (intracellular)
   Genes: Cbei_4590 or MetaCyc_GHL5_4692_MONOMER

22. L-Threonine:tRNA(Thr) ligase (AMP-forming), EC 6.1.1.3
   H(+) + diphosphate(3-) + AMP + L-threonyl-tRNA(Thr) <-> L-threonine zwitterion + ATP + tRNA(Thr)  (intracellular)
   Genes: Cbei_0293 or Cbei_3206 or MetaCyc_GHL5_324_MONOMER or MetaCyc_GHL5_3301_MONOMER

23. L-Tryptophan -tRNA(Trp) ligase (AMP-forming), EC 6.1.1.2
   H(+) + diphosphate(3-) + AMP + L-tryptophyl-tRNA(Trp) <-> ATP + tRNA(Trp) + L-tryptophan zwitterion  (intracellular)
   Genes: Cbei_0798 or MetaCyc_GHL5_868_MONOMER

24. L-Tyrosine:tRNA(Tyr) ligase (AMP-forming), EC 6.1.1.1
   H(+) + diphosphate(3-) + AMP + L-tyrosyl-tRNA(Tyr) <-> ATP + L-tyrosine zwitterion + tRNA(Tyr)  (intracellular)
   Genes: Cbei_2416 or Cbei_4615 or MetaCyc_GHL5_2504_MONOMER or MetaCyc_GHL5_4717_MONOMER

25. L-proline:tRNA(Pro) ligase (AMP-forming), EC 6.1.1.15
   H(+) + diphosphate(3-) + AMP + L-prolyl-tRNA(Pro) <-> L-proline + ATP + tRNA(Pro)  (intracellular)
   Genes: Cbei_0130 or MetaCyc_GHL5_160_MONOMER

26. L-Glutamate:tRNA(Gln) ligase (AMP-forming), EC 6.1.1.24
   H(+) + ATP + tRNA(Gln) + L-glutamate <-> diphosphate(3-) + AMP + L-glutamyl-tRNA(Glu)  (intracellular)

Subsystem: Aminoacyl-tRNA biosynthesis